One subsystem of filtered-Reactions.tbl (DriesClose/Validation-PaRMMoSaHN), a genome-scale metabolic model of an organism or community that the file does not name: 38 reactions and 19 genes.

1. ATP:D-glucose 6-phosphotransferase, EC 2.7.1.1, 2.7.1.2
   D-Glucose + ATP => H+ + ADP + D-glucose-6-phosphate  (cytosol)
   Genes: MAHDIM_11645

2. D-glucose-6-phosphate aldose-ketose-isomerase, EC 5.3.1.9
   D-glucose-6-phosphate <=> D-fructose-6-phosphate  (cytosol)
   Genes: MAHDIM_12300

3. D-Fructose 6-phosphate:D-glyceraldehyde-3-phosphate glycolaldehyde transferase, EC 2.2.1.1
   D-fructose-6-phosphate + Glyceraldehyde3-phosphate <=> D-Xylulose5-phosphate + D-Erythrose4-phosphate  (cytosol)
   Genes: MAHDIM_09155

4. D-Ribulose-5-phosphate 3-epimerase, EC 5.1.3.1
   D-Ribulose5-phosphate <=> D-Xylulose5-phosphate  (cytosol)
   Genes: MAHDIM_11200

5. D-Xylulose 5-phosphate D-glyceraldehyde-3-phosphate-lyase (adding phosphate; acetyl-phosphate-forming), EC 4.1.2.9
   Phosphate + D-Xylulose5-phosphate => H2O + Acetylphosphate + Glyceraldehyde3-phosphate  (cytosol)
   Genes: MAHDIM_08150

6. D-Glyceraldehyde-3-phosphate:NAD+ oxidoreductase(phosphorylating), EC 1.2.1.12
   Phosphate + NAD + Glyceraldehyde3-phosphate <=> H+ + NADH + 1,3-Bisphospho-D-glycerate  (cytosol)
   Genes: MAHDIM_03160 or MAHDIM_12715

7. ATP:3-phospho-D-glycerate 1-phosphotransferase, EC 2.7.2.3
   ATP + 3-Phosphoglycerate <=> ADP + 1,3-Bisphospho-D-glycerate  (cytosol)
   Genes: MAHDIM_01840

8. Sedoheptulose-7-phosphate:D-glyceraldehyde-3-phosphate glycolaldehyde transferase, EC 2.2.1.1
   Glyceraldehyde3-phosphate + Sedoheptulose7-phosphate <=> ribose-5-phosphate + D-Xylulose5-phosphate  (cytosol)
   Genes: MAHDIM_09155

9. D-ribose-5-phosphate aldose-ketose-isomerase, EC 5.3.1.6
   ribose-5-phosphate <=> D-Ribulose5-phosphate  (cytosol)
   Genes: MAHDIM_12650

10. D-ribose-5-phosphate aldose-ketose-isomerase, EC 5.3.1.6
   alpha-D-Ribose 5-phosphate <=> D-Ribulose5-phosphate  (cytosol)
   Genes: MAHDIM_12650

11. sedoheptulose-7-phosphate:D-glyceraldehyde-3-phosphate glycolaldehydetransferase, EC 2.2.1.1
   ribose-5-phosphate + Aminofructose 6-phosphate <=> Sedoheptulose7-phosphate + Iminoerythrose 4-phosphate  (cytosol)
   Genes: MAHDIM_09155

12. D-Sedoheptulose-7-phosphate:thiamin diphosphate glycolaldehydetransferase, EC 2.2.1.1
   TPP + Sedoheptulose7-phosphate <=> ribose-5-phosphate + 2-(1,2-Dihydroxyethyl)-TPP  (cytosol)
   Genes: MAHDIM_09155

13. D-xylulose-5-phosphate:thiamin diphosphate glycolaldehydetransferase, EC 2.2.1.1
   TPP + D-Xylulose5-phosphate <=> Glyceraldehyde3-phosphate + 2-(1,2-Dihydroxyethyl)-TPP  (cytosol)
   Genes: MAHDIM_09155

14. Sedoheptulose-7-phosphate:D-glyceraldehyde-3-phosphate glycolaldehyde transferase, EC 2.2.1.1
   Glyceraldehyde3-phosphate + Sedoheptulose7-phosphate <=> D-Xylulose5-phosphate + alpha-D-Ribose 5-phosphate  (cytosol)
   Genes: MAHDIM_09155

15. beta-D-Fructose 6-phosphate:D-glyceraldehyde-3-phosphate glycolaldehyde transferase, EC 2.2.1.1
   Glyceraldehyde3-phosphate + 6-O-phosphonato-beta-D-fructofuranose <=> D-Xylulose5-phosphate + D-Erythrose4-phosphate  (cytosol)
   Genes: MAHDIM_09155

16. sedoheptulose-7-phosphate:D-glyceraldehyde-3-phosphate glycolaldehydetransferase, EC 2.2.1.1
   Aminofructose 6-phosphate + alpha-D-Ribose 5-phosphate <=> Sedoheptulose7-phosphate + Iminoerythrose 4-phosphate  (cytosol)
   Genes: MAHDIM_09155

17. D-Sedoheptulose-7-phosphate:thiamin diphosphate glycolaldehydetransferase, EC 2.2.1.1
   TPP + Sedoheptulose7-phosphate <=> 2-(1,2-Dihydroxyethyl)-TPP + alpha-D-Ribose 5-phosphate  (cytosol)
   Genes: MAHDIM_09155

18. ATP:acetate phosphotransferase, EC 2.7.2.1
   ATP + Acetate <=> ADP + Acetylphosphate  (cytosol)
   Genes: MAHDIM_11590 or MAHDIM_11595

19. beta-D-Glucose 6-phosphate ketol-isomerase, EC 5.3.1.9
   beta-D-Glucose 6-phosphate <=> D-fructose-6-phosphate  (cytosol)
   Genes: MAHDIM_12300

20. alpha-D-Glucose 6-phosphate ketol-isomerase, EC 5.3.1.9
   D-glucose-6-phosphate <=> beta-D-Glucose 6-phosphate  (cytosol)
   Genes: MAHDIM_12300

21. 2-phospho-D-glycerate hydro-lyase (phosphoenolpyruvate-forming), EC 4.2.1.11
   2-Phospho-D-glycerate <=> H2O + Phosphoenolpyruvate  (cytosol)
   Genes: MAHDIM_02005 or MAHDIM_03710

22. ATP:pyruvate 2-O-phosphotransferase, EC 2.7.1.40
   H+ + ADP + Phosphoenolpyruvate => Pyruvate + ATP  (cytosol)
   Genes: MAHDIM_07585

23. (S)-Lactate:NAD+ oxidoreductase, EC 1.1.1.27
   NAD + L-Lactate <=> H+ + Pyruvate + NADH  (cytosol)
   Genes: MAHDIM_02510 or MAHDIM_02850 or MAHDIM_06440 or MAHDIM_07580

24. GTP:pyruvate 2-O-phosphotransferase, EC 2.7.1.40
   H+ + Phosphoenolpyruvate + GDP => Pyruvate + GTP  (cytosol)
   Genes: MAHDIM_07585

25. CTP:pyruvate 2-O-phosphotransferase, EC 2.7.1.40
   H+ + Phosphoenolpyruvate + CDP => Pyruvate + CTP  (cytosol)
   Genes: MAHDIM_07585

26. UTP:pyruvate 2-O-phosphotransferase, EC 2.7.1.40
   H+ + UDP + Phosphoenolpyruvate => Pyruvate + UTP  (cytosol)
   Genes: MAHDIM_07585

27. ITP:pyruvate 2-O-phosphotransferase, EC 2.7.1.40
   H+ + Phosphoenolpyruvate + IDP => Pyruvate + ITP  (cytosol)
   Genes: MAHDIM_07585

28. dATP:pyruvate 2-O-phosphotransferase, EC 2.7.1.40
   H+ + Phosphoenolpyruvate + dADP => Pyruvate + dATP  (cytosol)
   Genes: MAHDIM_07585

29. dGTP:pyruvate 2-O-phosphotransferase, EC 2.7.1.40
   H+ + Phosphoenolpyruvate + dGDP => Pyruvate + dGTP  (cytosol)
   Genes: MAHDIM_07585

30. NTP:pyruvate O2-phosphotransferase, EC 2.7.1.40
   H+ + Phosphoenolpyruvate + NDP => Pyruvate + NTP  (cytosol)
   Genes: MAHDIM_07585

31. 2,3-bisphospho-D-glycerate 2-phosphohydrolase, EC 5.4.2.11, 3.1.3.13
   H2O + DPG => Phosphate + 2 H+ + 3-Phosphoglycerate  (cytosol)
   Genes: MAHDIM_02330

32. 2-Phospho-D-glycerate 2,3-phosphomutase, EC 5.4.2.11, 3.1.3.13
   2-Phospho-D-glycerate <=> 3-Phosphoglycerate  (cytosol)
   Genes: MAHDIM_02330

33. ATP:beta-D-glucose 6-phosphotransferase, EC 2.7.1.1, 2.7.1.2
   beta-D-Glucose + ATP => H+ + ADP + beta-D-Glucose 6-phosphate  (cytosol)
   Genes: MAHDIM_11645

34. 3-Mercaptolactate:NAD+ oxidoreductase, EC 1.1.1.27
   NAD + 3-Mercaptolactate <=> H+ + NADH + Mercaptopyruvate  (cytosol)
   Genes: MAHDIM_02510 or MAHDIM_02850 or MAHDIM_06440 or MAHDIM_07580

35. 3-Phospho-D-erythronate hydro-lyase, EC 4.2.1.11
   3-Phospho-D-erythronate <=> H2O + Phosphoenol-4-deoxy-3-tetrulosonate  (cytosol)
   Genes: MAHDIM_02005 or MAHDIM_03710

36. ATP:alpha-D-glucose 6-phosphotransferase, EC 2.7.1.1, 2.7.1.2
   ATP + ALPHA-D-GLUCOSE => H+ + ADP + 6-O-phosphonato-alpha-D-glucopyranose  (cytosol)
   Genes: MAHDIM_11645

37. alpha-D-Glucose 6-phosphate ketol-isomerase, EC 5.3.1.9
   6-O-phosphonato-alpha-D-glucopyranose <=> 6-O-phosphonato-beta-D-fructofuranose  (cytosol)
   Genes: MAHDIM_12300

38. Ribulose Phosphate 3 Epimerase, EC 5.1.3.1
   L-ribulose-5-phosphate <=> L-Xylulose 5-phosphate  (cytosol)
   Genes: MAHDIM_11200

Subsystem: BIFIDOSHUNT2